Cell Wall/Membrane/Envelope Metabolism in an organism or community that the file does not name
Subsystem of SRR9274971.asm1 (Gibbons-Lab/2021_microbiome_course_data), a genome-scale metabolic model of an organism or community that the file does not name. It holds 3 reactions and 3 genes.
The model file names no subsystems; reactions are grouped by the subsystem or pathway that their identifiers have in BiGG, VMH, KEGG or MetaCyc, so a group may be only a fragment of its pathway.

reaction | equation | compartment | EC | gene rule | PMID
Myo-inositol 1-phosphatase | H2O + 1D-myo-Inositol 1-phosphate => Myo-Inositol + Phosphate | cytosol | - | k141_551_4 | -
UDP-N-acetylglucosamine diphosphorylase | N-Acetyl-D-glucosamine 1-phosphate + UTP + H+ => Diphosphate + UDP-N-acetyl-D-glucosamine | cytosol | - | k141_675_17 | -
UDP-N-acetylglucosamine 1-carboxyvinyltransferase | Phosphoenolpyruvate + UDP-N-acetyl-D-glucosamine => Phosphate + UDP-N-acetyl-3-O-(1-carboxyvinyl)-D-glucosamine | cytosol | - | k141_917_31 | -

Genes: k141_551_4, k141_917_31, k141_675_17